Cardiolipin Biosynthesis CL(20:4(5Z,8Z,11Z,14Z)/20:3(11Z,14Z,17Z)/20:3(11Z,14Z,17Z)/20:2(11Z,14Z)) (SMP0333588)

Organism: Mus musculus
Category: Metabolite Pathway / Metabolic

Description:
Cardiolipin (CL) is an important component of the inner mitochondrial membrane where it constitutes about 20% of the total lipid composition. It is essential for the optimal function of numerous enzymes that are involved in mitochondrial energy metabolism (Wikipedia). Cardiolipin biosynthesis occurs mainly in the mitochondria, but there also exists an alternative synthesis route for CDP-diacylglycerol that takes place in the endoplasmic reticulum. This second route may supplement this pathway. All membrane-localized enzymes are coloured dark green in the image. First, dihydroxyacetone phosphate (or glycerone phosphate) from glycolysis is used by the cytosolic enzyme glycerol-3-phosphate dehydrogenase [NAD(+)] to synthesize sn-glycerol 3-phosphate. Second, the mitochondrial outer membrane enzyme glycerol-3-phosphate acyltransferase esterifies an acyl-group to the sn-1 position of sn-glycerol 3-phosphate to form 1-acyl-sn-glycerol 3-phosphate (lysophosphatidic acid or LPA). Third, the enzyme 1-acyl-sn-glycerol-3-phosphate acyltransferase converts LPA into phosphatidic acid (PA or 1,2-diacyl-sn-glycerol 3-phosphate) by esterifying an acyl-group to the sn-2 position of the glycerol backbone. PA is then transferred to the inner mitochondrial membrane to continue cardiolipin synthesis. Fourth, magnesium-dependent phosphatidate cytidylyltransferase catalyzes the conversion of PA into CDP-diacylglycerol. Fifth, CDP-diacylglycerol--glycerol-3-phosphate 3-phosphatidyltransferase synthesizes phosphatidylglycerophosphate (PGP). Sixth, phosphatidylglycerophosphatase and protein-tyrosine phosphatase dephosphorylates PGP to form phosphatidylglycerol (PG). Last, cardiolipin synthase catalyzes the synthesis of cardiolipin by transferring a phosphatidyl group from a second CDP-diacylglycerol to PG. It requires a divalent metal cation cofactor.

References:
PMID 3027100, PMID 3755721, PMID 3015943, PMID 1721057, PMID 16682971, PMID 16141072